A KEGG organism pathway
Organism: Pigmentiphaga aceris (Prokaryotes > Bacteria > Betaproteobacteria > Pigmentiphaga)
Projected from a reference pathway through KEGG orthologs, so not all of it need apply to this organism.

[Reaction sequence 1]
(1) Pyruvate => (S)-2-Acetolactate. (S)-2-Acetolactate + CO2 <=> 2 Pyruvate (R00226, EC 2.2.1.6). Catalysed by acetolactate synthase I/II/III large subunit: FXN63_15510, ilvB (FXN63_16850); acetolactate synthase I/III small subunit: ilvN (FXN63_15505).
(2) (S)-2-Acetolactate <=> 3-Hydroxy-3-methyl-2-oxobutanoic acid (R05071, EC 1.1.1.86). Catalysed by ketol-acid reductoisomerase: ilvC (FXN63_15500).
(3) 3-Hydroxy-3-methyl-2-oxobutanoic acid => (R)-2,3-Dihydroxy-3-methylbutanoate. (R)-2,3-Dihydroxy-3-methylbutanoate + NADP+ <=> 3-Hydroxy-3-methyl-2-oxobutanoic acid + NADPH + H+ (R04440, EC 1.1.1.86). Catalysed by ketol-acid reductoisomerase: ilvC.
  Alternative to steps 2-3: (S)-2-Acetolactate => (R)-2,3-Dihydroxy-3-methylbutanoate. (R)-2,3-Dihydroxy-3-methylbutanoate + NADP+ <=> (S)-2-Acetolactate + NADPH + H+ (R04439, EC 1.1.1.86). Catalysed by ketol-acid reductoisomerase: ilvC.
(4) (R)-2,3-Dihydroxy-3-methylbutanoate => 3-Methyl-2-oxobutanoic acid. (R)-2,3-Dihydroxy-3-methylbutanoate <=> 3-Methyl-2-oxobutanoic acid + H2O (R04441, EC 4.2.1.9). Catalysed by dihydroxy-acid dehydratase: ilvD (FXN63_00520), ilvD (FXN63_22795).
(5) 3-Methyl-2-oxobutanoic acid <=> L-Valine. L-Valine + 2-Oxoglutarate <=> 3-Methyl-2-oxobutanoic acid + L-Glutamate (R01214, EC 2.6.1.42). Catalysed by branched-chain amino acid aminotransferase: FXN63_22230.
(6) New starting compound: 2-Oxobutanoate => (S)-2-Aceto-2-hydroxybutanoate. Pyruvate + 2-Oxobutanoate <=> (S)-2-Aceto-2-hydroxybutanoate + CO2 (R08648, EC 2.2.1.6). Catalysed by acetolactate synthase I/II/III large subunit: FXN63_15510, ilvB; acetolactate synthase I/III small subunit: ilvN.
(7) (S)-2-Aceto-2-hydroxybutanoate <=> (R)-3-Hydroxy-3-methyl-2-oxopentanoate (R05069, EC 1.1.1.86). Catalysed by ketol-acid reductoisomerase: ilvC.
(8) (R)-3-Hydroxy-3-methyl-2-oxopentanoate => (R)-2,3-Dihydroxy-3-methylpentanoate. (R)-2,3-Dihydroxy-3-methylpentanoate + NADP+ <=> (R)-3-Hydroxy-3-methyl-2-oxopentanoate + NADPH + H+ (R05068, EC 1.1.1.86). Catalysed by ketol-acid reductoisomerase: ilvC.
(9) (R)-2,3-Dihydroxy-3-methylpentanoate => (S)-3-Methyl-2-oxopentanoic acid. (R)-2,3-Dihydroxy-3-methylpentanoate <=> (S)-3-Methyl-2-oxopentanoic acid + H2O (R05070, EC 4.2.1.9). Catalysed by dihydroxy-acid dehydratase: ilvD.
(10) (S)-3-Methyl-2-oxopentanoic acid <=> L-Isoleucine. L-Isoleucine + 2-Oxoglutarate <=> (S)-3-Methyl-2-oxopentanoic acid + L-Glutamate (R02199, EC 2.6.1.42). Catalysed by branched-chain amino acid aminotransferase: FXN63_22230.

[Reaction sequence 2]
(1) L-Aspartate => 4-Phospho-L-aspartate. ATP + L-Aspartate <=> ADP + 4-Phospho-L-aspartate (R00480, EC 2.7.2.4). Catalysed by aspartate kinase: FXN63_07095.
(2) 4-Phospho-L-aspartate => L-Aspartate 4-semialdehyde. L-Aspartate 4-semialdehyde + Orthophosphate + NADP+ <=> 4-Phospho-L-aspartate + NADPH + H+ (R02291, EC 1.2.1.11). Catalysed by aspartate-semialdehyde dehydrogenase: asd (FXN63_14875).
(3) L-Aspartate 4-semialdehyde => (2S,4S)-4-Hydroxy-2,3,4,5-tetrahydrodipicolinate. L-Aspartate 4-semialdehyde + Pyruvate <=> (2S,4S)-4-Hydroxy-2,3,4,5-tetrahydrodipicolinate + H2O (R10147, EC 4.3.3.7). Catalysed by 4-hydroxy-tetrahydrodipicolinate synthase: dapA (FXN63_01945), FXN63_06850, dapA (FXN63_10420), FXN63_12900, dapA (FXN63_17880), dapA (FXN63_24835).
(4) (2S,4S)-4-Hydroxy-2,3,4,5-tetrahydrodipicolinate => 2,3,4,5-Tetrahydrodipicolinate. 2,3,4,5-Tetrahydrodipicolinate + NAD+ + H2O <=> (2S,4S)-4-Hydroxy-2,3,4,5-tetrahydrodipicolinate + NADH + H+ (R04198, EC 1.17.1.8). Catalysed by 4-hydroxy-tetrahydrodipicolinate reductase: dapB (FXN63_16180). Alternatively: 2,3,4,5-Tetrahydrodipicolinate + NADP+ + H2O <=> (2S,4S)-4-Hydroxy-2,3,4,5-tetrahydrodipicolinate + NADPH + H+ (R04199, EC 1.17.1.8). Catalysed by 4-hydroxy-tetrahydrodipicolinate reductase: dapB.
(5) 2,3,4,5-Tetrahydrodipicolinate => N-Succinyl-2-L-amino-6-oxoheptanedioate. Succinyl-CoA + 2,3,4,5-Tetrahydrodipicolinate + H2O <=> CoA + N-Succinyl-2-L-amino-6-oxoheptanedioate (R04365, EC 2.3.1.117). Catalysed by 2,3,4,5-tetrahydropyridine-2,6-dicarboxylate N-succinyltransferase: dapD (FXN63_14230).
(6) N-Succinyl-2-L-amino-6-oxoheptanedioate => N-Succinyl-LL-2,6-diaminoheptanedioate. N-Succinyl-LL-2,6-diaminoheptanedioate + 2-Oxoglutarate <=> N-Succinyl-2-L-amino-6-oxoheptanedioate + L-Glutamate (R04475, EC 2.6.1.17). Catalysed by acetylornithine/N-succinyldiaminopimelate aminotransferase: FXN63_16795, FXN63_19260; N-succinyldiaminopimelate aminotransferase: FXN63_14225.
(7) N-Succinyl-LL-2,6-diaminoheptanedioate => LL-2,6-Diaminoheptanedioate. N-Succinyl-LL-2,6-diaminoheptanedioate + H2O <=> Succinate + LL-2,6-Diaminoheptanedioate (R02734, EC 3.5.1.18). Catalysed by succinyl-diaminopimelate desuccinylase: dapE (FXN63_14235), FXN63_19660.
(8) LL-2,6-Diaminoheptanedioate <=> meso-2,6-Diaminoheptanedioate (R02735, EC 5.1.1.7). Catalysed by diaminopimelate epimerase: dapF (FXN63_02525), FXN63_09955.
(9) meso-2,6-Diaminoheptanedioate => L-Lysine. meso-2,6-Diaminoheptanedioate <=> L-Lysine + CO2 (R00451, EC 4.1.1.20). Catalysed by diaminopimelate decarboxylase: lysA (FXN63_00190), lysA (FXN63_24810).

[Reaction sequence 3]
(1) 5-Phospho-alpha-D-ribose 1-diphosphate => 1-(5-Phospho-D-ribosyl)-ATP. 1-(5-Phospho-D-ribosyl)-ATP + Diphosphate <=> ATP + 5-Phospho-alpha-D-ribose 1-diphosphate (R01071, EC 2.4.2.17). Catalysed by ATP phosphoribosyltransferase: FXN63_02820; ATP phosphoribosyltransferase regulatory subunit: FXN63_09215.
(2) 1-(5-Phospho-D-ribosyl)-ATP => Phosphoribosyl-AMP. 1-(5-Phospho-D-ribosyl)-ATP + H2O <=> Phosphoribosyl-AMP + Diphosphate (R04035, EC 3.6.1.31). Catalysed by phosphoribosyl-ATP pyrophosphohydrolase: FXN63_02855.
(3) Phosphoribosyl-AMP => 5-(5-Phospho-D-ribosylaminoformimino)-1-(5-phosphoribosyl)-imidazole-4-carboxamide. Phosphoribosyl-AMP + H2O <=> 5-(5-Phospho-D-ribosylaminoformimino)-1-(5-phosphoribosyl)-imidazole-4-carboxamide (R04037, EC 3.5.4.19). Catalysed by phosphoribosyl-AMP cyclohydrolase: hisI (FXN63_02850).
(4) 5-(5-Phospho-D-ribosylaminoformimino)-1-(5-phosphoribosyl)-imidazole-4-carboxamide <=> N-(5'-Phospho-D-1'-ribulosylformimino)-5-amino-1-(5''-phospho-D-ribosyl)-4-imidazolecarboxamide (R04640, EC 5.3.1.16). Catalysed by phosphoribosylformimino-5-aminoimidazole carboxamide ribotide isomerase: hisA (FXN63_02840).
(5) N-(5'-Phospho-D-1'-ribulosylformimino)-5-amino-1-(5''-phospho-D-ribosyl)-4-imidazolecarboxamide => D-erythro-1-(Imidazol-4-yl)glycerol 3-phosphate. N-(5'-Phospho-D-1'-ribulosylformimino)-5-amino-1-(5''-phospho-D-ribosyl)-4-imidazolecarboxamide + L-Glutamine <=> D-erythro-1-(Imidazol-4-yl)glycerol 3-phosphate + 1-(5'-Phosphoribosyl)-5-amino-4-imidazolecarboxamide + L-Glutamate (R04558, EC 4.3.2.10). Catalysed by imidazole glycerol-phosphate synthase subunit HisF: hisF (FXN63_02845); imidazole glycerol-phosphate synthase subunit HisH: hisH (FXN63_02835).
(6) D-erythro-1-(Imidazol-4-yl)glycerol 3-phosphate => 3-(Imidazol-4-yl)-2-oxopropyl phosphate. D-erythro-1-(Imidazol-4-yl)glycerol 3-phosphate <=> 3-(Imidazol-4-yl)-2-oxopropyl phosphate + H2O (R03457, EC 4.2.1.19). Catalysed by imidazoleglycerol-phosphate dehydratase: hisB (FXN63_02830).
(7) 3-(Imidazol-4-yl)-2-oxopropyl phosphate => L-Histidinol phosphate. L-Histidinol phosphate + 2-Oxoglutarate <=> 3-(Imidazol-4-yl)-2-oxopropyl phosphate + L-Glutamate (R03243, EC 2.6.1.9). Catalysed by histidinol-phosphate aminotransferase: FXN63_19600, FXN63_21305.
(8) L-Histidinol phosphate => L-Histidinol. L-Histidinol phosphate + H2O <=> L-Histidinol + Orthophosphate (R03013, EC 3.1.3.15). Catalysed by histidinol-phosphatase: hisN (FXN63_17400).
(9) L-Histidinol => L-Histidinal. L-Histidinol + NAD+ <=> L-Histidinal + NADH + H+ (R03012, EC 1.1.1.23). Catalysed by histidinol dehydrogenase: hisD (FXN63_02825).
(10) L-Histidinal => L-Histidine. L-Histidinal + H2O + NAD+ <=> L-Histidine + NADH + H+ (R01163, EC 1.1.1.23). Catalysed by histidinol dehydrogenase: hisD.

[Reaction sequence 4]
(1) Phosphoenolpyruvate + D-Erythrose 4-phosphate => 2-Dehydro-3-deoxy-D-arabino-heptonate 7-phosphate. Phosphoenolpyruvate + D-Erythrose 4-phosphate + H2O <=> 2-Dehydro-3-deoxy-D-arabino-heptonate 7-phosphate + Orthophosphate (R01826, EC 2.5.1.54). Catalysed by 3-deoxy-7-phosphoheptulonate synthase: aroG (FXN63_20380).
(2) 2-Dehydro-3-deoxy-D-arabino-heptonate 7-phosphate => 3-Dehydroquinate. 2-Dehydro-3-deoxy-D-arabino-heptonate 7-phosphate <=> 3-Dehydroquinate + Orthophosphate (R03083, EC 4.2.3.4). Catalysed by 3-dehydroquinate synthase: aroB (FXN63_24785).
(3) 3-Dehydroquinate => 3-Dehydroshikimate. 3-Dehydroquinate <=> 3-Dehydroshikimate + H2O (R03084, EC 4.2.1.10). Catalysed by 3-dehydroquinate dehydratase II: aroQ (FXN63_03830), FXN63_22055.
(4) 3-Dehydroshikimate => Shikimate. Shikimate + NADP+ <=> 3-Dehydroshikimate + NADPH + H+ (R02413, EC 1.1.1.25). Catalysed by shikimate dehydrogenase: aroE (FXN63_03775).
(5) Shikimate => Shikimate 3-phosphate. ATP + Shikimate <=> ADP + Shikimate 3-phosphate (R02412, EC 2.7.1.71). Catalysed by shikimate kinase: FXN63_24790.
(6) Shikimate 3-phosphate => 5-O-(1-Carboxyvinyl)-3-phosphoshikimate. Phosphoenolpyruvate + Shikimate 3-phosphate <=> Orthophosphate + 5-O-(1-Carboxyvinyl)-3-phosphoshikimate (R03460, EC 2.5.1.19). Catalysed by 3-phosphoshikimate 1-carboxyvinyltransferase: aroA (FXN63_06025).
(7) 5-O-(1-Carboxyvinyl)-3-phosphoshikimate => Chorismate. 5-O-(1-Carboxyvinyl)-3-phosphoshikimate <=> Chorismate + Orthophosphate (R01714, EC 4.2.3.5). Catalysed by chorismate synthase: aroC (FXN63_14915).

[Reaction sequence 5]
(1) Chorismate => Anthranilate. Chorismate + Ammonia <=> Anthranilate + Pyruvate + H2O (R00985, EC 4.1.3.27). Catalysed by anthranilate synthase component I: FXN63_03520; anthranilate synthase component II: FXN63_03525. Alternatively: Chorismate + L-Glutamine <=> Anthranilate + Pyruvate + L-Glutamate (R00986, EC 4.1.3.27). Catalysed by anthranilate synthase component I: FXN63_03520; anthranilate synthase component II: FXN63_03525.
(2) Anthranilate => N-(5-Phospho-D-ribosyl)anthranilate. N-(5-Phospho-D-ribosyl)anthranilate + Diphosphate <=> Anthranilate + 5-Phospho-alpha-D-ribose 1-diphosphate (R01073, EC 2.4.2.18). Catalysed by anthranilate phosphoribosyltransferase: trpD (FXN63_03530).
(3) N-(5-Phospho-D-ribosyl)anthranilate <=> 1-(2-Carboxyphenylamino)-1-deoxy-D-ribulose 5-phosphate (R03509, EC 5.3.1.24). Catalysed by phosphoribosylanthranilate isomerase: FXN63_14820.
(4) 1-(2-Carboxyphenylamino)-1-deoxy-D-ribulose 5-phosphate => Indoleglycerol phosphate. 1-(2-Carboxyphenylamino)-1-deoxy-D-ribulose 5-phosphate <=> Indoleglycerol phosphate + CO2 + H2O (R03508, EC 4.1.1.48). Catalysed by indole-3-glycerol phosphate synthase: trpC (FXN63_03535).
(5) Indoleglycerol phosphate => L-Tryptophan. L-Serine + Indoleglycerol phosphate <=> L-Tryptophan + D-Glyceraldehyde 3-phosphate + H2O (R02722, EC 4.2.1.20). Catalysed by tryptophan synthase alpha chain: FXN63_14810; tryptophan synthase beta chain: trpB (FXN63_14815).

[Reaction sequence 6]
(1) L-Glutamate => N-Acetyl-L-glutamate. Acetyl-CoA + L-Glutamate <=> CoA + N-Acetyl-L-glutamate (R00259, EC 2.3.1.1). Catalysed by glutamate N-acetyltransferase / amino-acid N-acetyltransferase: argJ (FXN63_23295); amino-acid N-acetyltransferase: FXN63_15235.
(2) N-Acetyl-L-glutamate => N-Acetyl-L-glutamate 5-phosphate. ATP + N-Acetyl-L-glutamate <=> ADP + N-Acetyl-L-glutamate 5-phosphate (R02649, EC 2.7.2.8). Catalysed by acetylglutamate kinase: argB (FXN63_02630).
(3) N-Acetyl-L-glutamate 5-phosphate => N-Acetyl-L-glutamate 5-semialdehyde. N-Acetyl-L-glutamate 5-semialdehyde + Orthophosphate + NADP+ <=> N-Acetyl-L-glutamate 5-phosphate + NADPH + H+ (R03443, EC 1.2.1.38). Catalysed by N-acetyl-gamma-glutamyl-phosphate reductase: FXN63_04030, argC (FXN63_13605).
(4) N-Acetyl-L-glutamate 5-semialdehyde => N-Acetylornithine. N-Acetylornithine + 2-Oxoglutarate <=> N-Acetyl-L-glutamate 5-semialdehyde + L-Glutamate (R02283, EC 2.6.1.11). Catalysed by acetylornithine/N-succinyldiaminopimelate aminotransferase: FXN63_16795, FXN63_19260.
(5) N-Acetylornithine => L-Ornithine. N-Acetylornithine + H2O <=> Acetate + L-Ornithine (R00669, EC 3.5.1.16). Catalysed by acetylornithine deacetylase: argE (FXN63_01160), argE (FXN63_08055), argE (FXN63_20360). Alternatively: N-Acetylornithine + L-Glutamate <=> L-Ornithine + N-Acetyl-L-glutamate (R02282, EC 2.3.1.35). Catalysed by glutamate N-acetyltransferase / amino-acid N-acetyltransferase: argJ.

[Reaction sequence 7]
(1) Glycerone phosphate <=> D-Glyceraldehyde 3-phosphate. D-Glyceraldehyde 3-phosphate <=> Glycerone phosphate (R01015, EC 5.3.1.1). Catalysed by triosephosphate isomerase (TIM): FXN63_07480.
(2) D-Glyceraldehyde 3-phosphate <=> 3-Phospho-D-glyceroyl phosphate. D-Glyceraldehyde 3-phosphate + Orthophosphate + NAD+ <=> 3-Phospho-D-glyceroyl phosphate + NADH + H+ (R01061, EC 1.2.1.12). Catalysed by glyceraldehyde 3-phosphate dehydrogenase (phosphorylating): gap (FXN63_04845).
(3) 3-Phospho-D-glyceroyl phosphate <=> 3-Phospho-D-glycerate. ATP + 3-Phospho-D-glycerate <=> ADP + 3-Phospho-D-glyceroyl phosphate (R01512, EC 2.7.2.3). Catalysed by phosphoglycerate kinase: FXN63_04850.
(4) 3-Phospho-D-glycerate <=> 2-Phospho-D-glycerate. 2-Phospho-D-glycerate <=> 3-Phospho-D-glycerate (R01518, EC 5.4.2.11). Catalysed by 2,3-bisphosphoglycerate-dependent phosphoglycerate mutase: gpmA (FXN63_02660); 2,3-bisphosphoglycerate-dependent phosphoglycerate mutase: FXN63_04075.
(5) 2-Phospho-D-glycerate <=> Phosphoenolpyruvate. 2-Phospho-D-glycerate <=> Phosphoenolpyruvate + H2O (R00658, EC 4.2.1.11). Catalysed by enolase 1/2/3: FXN63_07750.
(6) Phosphoenolpyruvate => Pyruvate. ATP + Pyruvate <=> ADP + Phosphoenolpyruvate (R00200, EC 2.7.1.40). Catalysed by pyruvate kinase: pyk (FXN63_04855).

[Reaction sequence 8]
(1) L-Aspartate => 4-Phospho-L-aspartate. Reaction R00480 (FXN63_07095), as in step 1 of reaction sequence 2.
(2) 4-Phospho-L-aspartate => L-Aspartate 4-semialdehyde. Reaction R02291 (asd), as in step 2 of reaction sequence 2.
(3) L-Aspartate 4-semialdehyde => L-Homoserine. L-Homoserine + NAD+ <=> L-Aspartate 4-semialdehyde + NADH + H+ (R01773, EC 1.1.1.3). Catalysed by homoserine dehydrogenase: FXN63_09415. Alternatively: L-Homoserine + NADP+ <=> L-Aspartate 4-semialdehyde + NADPH + H+ (R01775, EC 1.1.1.3). Catalysed by homoserine dehydrogenase: FXN63_09415.
(4) L-Homoserine => O-Phospho-L-homoserine. ATP + L-Homoserine <=> ADP + O-Phospho-L-homoserine (R01771, EC 2.7.1.39). Catalysed by homoserine kinase type II: FXN63_16980.
(5) O-Phospho-L-homoserine => L-Threonine. O-Phospho-L-homoserine + H2O <=> L-Threonine + Orthophosphate (R01466, EC 4.2.3.1). Catalysed by threonine synthase: FXN63_09420.

[Reaction sequence 9]
(1) D-Fructose 6-phosphate + D-Glyceraldehyde 3-phosphate <=> D-Erythrose 4-phosphate + D-Xylulose 5-phosphate (R01067, EC 2.2.1.1). Catalysed by transketolase: FXN63_04815, FXN63_04820, tkt (FXN63_04840).
(2) D-Erythrose 4-phosphate + D-Fructose 6-phosphate <=> Sedoheptulose 7-phosphate + D-Glyceraldehyde 3-phosphate. Sedoheptulose 7-phosphate + D-Glyceraldehyde 3-phosphate <=> D-Erythrose 4-phosphate + D-Fructose 6-phosphate (R08575, EC 2.2.1.2). Catalysed by transaldolase: tal (FXN63_06555).
(3) Sedoheptulose 7-phosphate + D-Glyceraldehyde 3-phosphate <=> D-Ribose 5-phosphate + D-Xylulose 5-phosphate (R01641, EC 2.2.1.1). Catalysed by transketolase: FXN63_04815, FXN63_04820, tkt.
(4) D-Xylulose 5-phosphate <=> D-Ribulose 5-phosphate. D-Ribulose 5-phosphate <=> D-Xylulose 5-phosphate (R01529, EC 5.1.3.1). Catalysed by ribulose-phosphate 3-epimerase: FXN63_03510.
(5) D-Ribulose 5-phosphate <=> D-Ribose 5-phosphate. D-Ribose 5-phosphate <=> D-Ribulose 5-phosphate (R01056, EC 5.3.1.6). Catalysed by ribose 5-phosphate isomerase A: rpiA (FXN63_15325).

[Reaction sequence 10]
(1) 3-Phospho-D-glycerate <=> 3-Phosphonooxypyruvate. 3-Phospho-D-glycerate + NAD+ <=> 3-Phosphonooxypyruvate + NADH + H+ (R01513, EC 1.1.1.95). Catalysed by D-3-phosphoglycerate dehydrogenase / 2-oxoglutarate reductase: FXN63_00630, serA (FXN63_24600), FXN63_26490.
(2) 3-Phosphonooxypyruvate <=> O-Phospho-L-serine. O-Phospho-L-serine + 2-Oxoglutarate <=> 3-Phosphonooxypyruvate + L-Glutamate (R04173, EC 2.6.1.52). Catalysed by phosphoserine aminotransferase: serC (FXN63_06010).
(3) O-Phospho-L-serine => L-Serine. O-Phospho-L-serine + H2O <=> L-Serine + Orthophosphate (R00582, EC 3.1.3.3). Catalysed by phosphoserine phosphatase: serB (FXN63_10480).

[Reaction sequence 11]
(1) Chorismate <=> Prephenate (R01715, EC 5.4.99.5). Catalysed by chorismate mutase / prephenate dehydratase: pheA (FXN63_06015), FXN63_19980.
(2) Prephenate => Phenylpyruvate. Prephenate <=> Phenylpyruvate + H2O + CO2 (R01373, EC 4.2.1.51). Catalysed by chorismate mutase / prephenate dehydratase: pheA, FXN63_19980.
(3) Phenylpyruvate => L-Phenylalanine. L-Phenylalanine + 2-Oxoglutarate <=> Phenylpyruvate + L-Glutamate (R00694, EC 2.6.1.1, 2.6.1.57, 2.6.1.9). Catalysed by aspartate aminotransferase: FXN63_06400, FXN63_21660, FXN63_23765; histidinol-phosphate aminotransferase: FXN63_19600, FXN63_21305; aromatic-amino-acid transaminase: FXN63_01715, FXN63_08680.

[Reaction sequence 12]
(1) Chorismate => Prephenate. Reaction R01715 (pheA, FXN63_19980), as in step 1 of reaction sequence 11.
(2) Prephenate => 3-(4-Hydroxyphenyl)pyruvate. Prephenate + NAD+ <=> 3-(4-Hydroxyphenyl)pyruvate + CO2 + NADH + H+ (R01728, EC 1.3.1.12). Catalysed by prephenate dehydrogenase: FXN63_06020.
(3) 3-(4-Hydroxyphenyl)pyruvate => L-Tyrosine. L-Tyrosine + 2-Oxoglutarate <=> 3-(4-Hydroxyphenyl)pyruvate + L-Glutamate (R00734, EC 2.6.1.1, 2.6.1.57, 2.6.1.9). Catalysed by aspartate aminotransferase: FXN63_06400, FXN63_21660, FXN63_23765; histidinol-phosphate aminotransferase: FXN63_19600, FXN63_21305; aromatic-amino-acid transaminase: FXN63_01715, FXN63_08680.

[Reaction sequence 13]
(1) Oxaloacetate + Acetyl-CoA => Citrate. Citrate + CoA <=> Acetyl-CoA + H2O + Oxaloacetate (R00351, EC 2.3.3.1, 2.3.3.5). Catalysed by citrate synthase: gltA (FXN63_10065), FXN63_23845; 2-methylcitrate synthase: prpC (FXN63_10015).
(2) Citrate => Isocitrate. Citrate <=> cis-Aconitate + H2O (R01325, EC 4.2.1.3). Catalysed by aconitate hydratase: FXN63_04435, acnA (FXN63_10005). Then: Isocitrate <=> cis-Aconitate + H2O (R01900, EC 4.2.1.3). Catalysed by aconitate hydratase: FXN63_04435, acnA. Alternatively: Citrate <=> Isocitrate (R01324, EC 4.2.1.3). Catalysed by aconitate hydratase: FXN63_04435, acnA.
(3) Isocitrate => 2-Oxoglutarate. Isocitrate + NADP+ <=> Oxalosuccinate + NADPH + H+ (R01899, EC 1.1.1.42). Catalysed by isocitrate dehydrogenase: FXN63_15845, FXN63_15885. Then: Oxalosuccinate <=> 2-Oxoglutarate + CO2 (R00268, EC 1.1.1.42). Catalysed by isocitrate dehydrogenase: FXN63_15845, FXN63_15885. Alternatively: Isocitrate + NADP+ <=> 2-Oxoglutarate + CO2 + NADPH + H+ (R00267, EC 1.1.1.42). Catalysed by isocitrate dehydrogenase: FXN63_15845, FXN63_15885.

[Reaction sequence 14]
(1) L-Glutamate => L-Glutamyl 5-phosphate. ATP + L-Glutamate <=> ADP + L-Glutamyl 5-phosphate (R00239, EC 2.7.2.11). Catalysed by glutamate 5-kinase: FXN63_03965.
(2) L-Glutamyl 5-phosphate => L-Glutamate 5-semialdehyde. L-Glutamate 5-semialdehyde + Orthophosphate + NADP+ <=> L-Glutamyl 5-phosphate + NADPH + H+ (R03313, EC 1.2.1.41). Catalysed by glutamate-5-semialdehyde dehydrogenase: FXN63_17015.
(3) L-Glutamate 5-semialdehyde => (S)-1-Pyrroline-5-carboxylate. L-Glutamate 5-semialdehyde <=> (S)-1-Pyrroline-5-carboxylate + H2O (R03314). Non-enzymatic.
(4) (S)-1-Pyrroline-5-carboxylate => L-Proline. L-Proline + NADP+ <=> (S)-1-Pyrroline-5-carboxylate + NADPH + H+ (R01251, EC 1.5.1.2). Catalysed by pyrroline-5-carboxylate reductase: FXN63_05770.

[Reaction sequence 15]
(1) Carbamoyl phosphate + L-Ornithine => L-Citrulline. Carbamoyl phosphate + L-Ornithine <=> Orthophosphate + L-Citrulline (R01398, EC 2.1.3.3). Catalysed by ornithine carbamoyltransferase: argF (FXN63_16800).
(2) L-Citrulline + L-Aspartate => N-(L-Arginino)succinate. ATP + L-Citrulline + L-Aspartate <=> AMP + Diphosphate + N-(L-Arginino)succinate (R01954, EC 6.3.4.5). Catalysed by argininosuccinate synthase: argG (FXN63_20460).
(3) N-(L-Arginino)succinate => L-Arginine + Fumarate. N-(L-Arginino)succinate <=> Fumarate + L-Arginine (R01086, EC 4.3.2.1). Catalysed by argininosuccinate lyase: FXN63_08665, argH (FXN63_18300), argH (FXN63_22895), argH (FXN63_24080).

[Reaction sequence 16 (genes listed for only part of it)]
(1) L-Aspartate => 4-Phospho-L-aspartate. Reaction R00480 (FXN63_07095), as in step 1 of reaction sequence 2.
(2) 4-Phospho-L-aspartate => L-Aspartate 4-semialdehyde. Reaction R02291 (asd), as in step 2 of reaction sequence 2.
(3) L-Aspartate 4-semialdehyde => L-Homoserine. Reaction R01773 (FXN63_09415), as in step 3 of reaction sequence 8. Alternatively: Reaction R01775 (FXN63_09415), as in step 3 of reaction sequence 8.
(4) L-Homoserine => O-Succinyl-L-homoserine. Succinyl-CoA + L-Homoserine <=> CoA + O-Succinyl-L-homoserine (R01777, EC 2.3.1.46). Catalysed by homoserine O-acetyltransferase/O-succinyltransferase: FXN63_00115, FXN63_12030, FXN63_26170.
(5) O-Succinyl-L-homoserine => L-Cystathionine. Reaction R03260. No gene is listed for this step.
(6) From the product of step 3: L-Homoserine => O-Phospho-L-homoserine. Reaction R01771 (FXN63_16980), as in step 4 of reaction sequence 8.
(7) O-Phospho-L-homoserine => L-Cystathionine. Reaction R13363. No gene is listed for this step.
(8) L-Cystathionine => L-Homocysteine. L-Cystathionine + H2O <=> L-Homocysteine + Ammonia + Pyruvate (R01286, EC 4.4.1.13). Catalysed by cysteine-S-conjugate beta-lyase: metC (FXN63_04480), FXN63_07400, metC (FXN63_22830).
(9) L-Homocysteine => L-Methionine. 5-Methyltetrahydrofolate + L-Homocysteine <=> Tetrahydrofolate + L-Methionine (R00946, EC 2.1.1.13). Catalysed by 5-methyltetrahydrofolate--homocysteine methyltransferase: metH (FXN63_00930). Alternatively: 5-Methyltetrahydropteroyltri-L-glutamate + L-Homocysteine <=> Tetrahydropteroyltri-L-glutamate + L-Methionine (R04405, EC 2.1.1.14). Catalysed by 5-methyltetrahydropteroyltriglutamate--homocysteine methyltransferase: FXN63_14485.

[Reaction sequence 17 (genes listed for only part of it)]
(1) Pyruvate => (R)-2-Methylmalate. Reaction R07399. No gene is listed for this step.
(2) (R)-2-Methylmalate => 2-Methylmaleate. (R)-2-Methylmalate <=> 2-Methylmaleate + H2O (R03896, EC 4.2.1.35). Catalysed by 3-isopropylmalate/(R)-2-methylmalate dehydratase large subunit: FXN63_09865, leuC (FXN63_14890), leuC (FXN63_24175); 3-isopropylmalate/(R)-2-methylmalate dehydratase small subunit: leuD (FXN63_14885), leuD (FXN63_24180).
(3) 2-Methylmaleate => D-erythro-3-Methylmalate. 2-Methylmaleate + H2O <=> D-erythro-3-Methylmalate (R03898, EC 4.2.1.35). Catalysed by 3-isopropylmalate/(R)-2-methylmalate dehydratase large subunit: FXN63_09865, leuC; 3-isopropylmalate/(R)-2-methylmalate dehydratase small subunit: leuD.
(4) D-erythro-3-Methylmalate => 2-Oxobutanoate. 2-Oxobutanoate + CO2 + NADH + H+ <=> D-erythro-3-Methylmalate + NAD+ (R00994, EC 1.1.1.85). Catalysed by 3-isopropylmalate dehydrogenase: leuB (FXN63_14880).

[Further reactions]
  N-Acetyl-L-citrulline => L-Citrulline. N-Acetyl-L-citrulline + H2O <=> Acetate + L-Citrulline (R09107, EC 3.5.1.16). Catalysed by acetylornithine deacetylase: argE.
  L-Threonine => 2-Oxobutanoate. L-Threonine <=> 2-Oxobutanoate + Ammonia (R00996, EC 4.3.1.19). Catalysed by threonine dehydratase: FXN63_08575, FXN63_15350, FXN63_20920, ilvA (FXN63_24730).
  L-Methionine => S-Adenosyl-L-methionine. Orthophosphate + Diphosphate + S-Adenosyl-L-methionine <=> ATP + L-Methionine + H2O (R00177, EC 2.5.1.6). Catalysed by S-adenosylmethionine synthetase: FXN63_02510.
  S-Adenosyl-L-homocysteine => S-Ribosyl-L-homocysteine. S-Adenosyl-L-homocysteine + H2O <=> S-Ribosyl-L-homocysteine + Adenine (R00194, EC 3.2.2.9). Catalysed by adenosylhomocysteine nucleosidase: FXN63_24700.
  L-Arginine => L-Ornithine + Urea. L-Arginine + H2O <=> L-Ornithine + Urea (R00551, EC 3.5.3.1). Catalysed by arginase: rocF (FXN63_25595).
  D-Fructose 1,6-bisphosphate <=> D-Glyceraldehyde 3-phosphate. D-Fructose 1,6-bisphosphate <=> Glycerone phosphate + D-Glyceraldehyde 3-phosphate (R01068, EC 4.1.2.13). Catalysed by fructose-bisphosphate aldolase, class I: FXN63_04860.
  Prephenate => L-Arogenate. Oxaloacetate + L-Arogenate <=> L-Aspartate + Prephenate (R01731, EC 2.6.1.57). Catalysed by aromatic-amino-acid transaminase: FXN63_01715, FXN63_08680.
  L-Arogenate => L-Phenylalanine. L-Arogenate <=> L-Phenylalanine + H2O + CO2 (R00691, EC 4.2.1.51). Catalysed by chorismate mutase / prephenate dehydratase: pheA, FXN63_19980.
  L-Serine => O-Acetyl-L-serine. L-Serine + Acetyl-CoA <=> O-Acetyl-L-serine + CoA (R00586, EC 2.3.1.30). Catalysed by serine O-acetyltransferase: FXN63_11765, FXN63_20855.
  D-Ribose 5-phosphate => 5-Phospho-alpha-D-ribose 1-diphosphate. ATP + D-Ribose 5-phosphate <=> AMP + 5-Phospho-alpha-D-ribose 1-diphosphate (R01049, EC 2.7.6.1). Catalysed by ribose-phosphate pyrophosphokinase: FXN63_26015.
  3-Methyl-2-oxobutanoic acid => alpha-Isopropylmalate. alpha-Isopropylmalate + CoA <=> Acetyl-CoA + 3-Methyl-2-oxobutanoic acid + H2O (R01213, EC 2.3.3.13). Catalysed by 2-isopropylmalate synthase: leuA (FXN63_01030).
  alpha-Isopropylmalate => (2R,3S)-3-Isopropylmalate. (2R,3S)-3-Isopropylmalate <=> alpha-Isopropylmalate (R10170, EC 4.2.1.33). Catalysed by 3-isopropylmalate/(R)-2-methylmalate dehydratase large subunit: FXN63_09865, leuC; 3-isopropylmalate/(R)-2-methylmalate dehydratase small subunit: leuD.
  (2R,3S)-3-Isopropylmalate => 4-Methyl-2-oxopentanoate. (2R,3S)-3-Isopropylmalate + NAD+ <=> 4-Methyl-2-oxopentanoate + CO2 + NADH + H+ (R10052, EC 1.1.1.85). Catalysed by 3-isopropylmalate dehydrogenase: leuB.
  L-Aspartate <=> Oxaloacetate. L-Aspartate + 2-Oxoglutarate <=> Oxaloacetate + L-Glutamate (R00355, EC 2.6.1.1). Catalysed by aspartate aminotransferase: FXN63_06400, FXN63_21660, FXN63_23765.
  L-Aspartate => L-Alanine. L-Aspartate <=> L-Alanine + CO2 (R00397, EC 4.1.1.12). Catalysed by aspartate 4-decarboxylase: FXN63_11900.
  L-Glutamine => L-Glutamate. 2 L-Glutamate + NADP+ <=> L-Glutamine + 2-Oxoglutarate + NADPH + H+ (R00114, EC 1.4.1.13). Catalysed by glutamate synthase (NADPH) large chain: FXN63_02770; glutamate synthase (NADPH) small chain: FXN63_02775.
  L-Threonine <=> Glycine. L-Threonine <=> Glycine + Acetaldehyde (R00751, EC 4.1.2.48). Catalysed by threonine aldolase: FXN63_09265.
  Glycine <=> L-Serine. 5,10-Methylenetetrahydrofolate + Glycine + H2O <=> Tetrahydrofolate + L-Serine (R00945, EC 2.1.2.1). Catalysed by glycine hydroxymethyltransferase: FXN63_04080.
  L-Serine => Pyruvate. L-Serine <=> Pyruvate + Ammonia (R00220, EC 4.3.1.17, 4.3.1.19). Catalysed by L-serine dehydratase: FXN63_20185; threonine dehydratase: FXN63_08575, FXN63_15350, FXN63_20920, ilvA.
  L-Ornithine => L-Proline. L-Ornithine <=> L-Proline + Ammonia (R00671, EC 4.3.1.12). Catalysed by ornithine cyclodeaminase: FXN63_07375.
  2-Oxoglutarate <=> L-Glutamate. L-Alanine + 2-Oxoglutarate <=> Pyruvate + L-Glutamate (R00258, EC 2.6.1.2). Catalysed by alanine-synthesizing transaminase: FXN63_09430.
  (S)-1-Pyrroline-5-carboxylate => L-Proline. L-Proline + NAD+ <=> (S)-1-Pyrroline-5-carboxylate + NADH + H+ (R01248, EC 1.5.1.2). Catalysed by pyrroline-5-carboxylate reductase: FXN63_05770.
  L-Phenylalanine => L-Tyrosine. Tetrahydrobiopterin + L-Phenylalanine + Oxygen <=> Dihydrobiopterin + L-Tyrosine + H2O (R01795, EC 1.14.16.1). Catalysed by phenylalanine-4-hydroxylase: FXN63_15025.
  O-Acetyl-L-serine => S-Sulfo-L-cysteine. O-Acetyl-L-serine + Thiosulfate <=> S-Sulfo-L-cysteine + Acetate (R03132, EC 2.5.1.144). Catalysed by S-sulfo-L-cysteine synthase (O-acetyl-L-serine-dependent): cysM (FXN63_06095).
  L-Histidinol => L-Histidine. L-Histidinol + 2 NAD+ + H2O <=> L-Histidine + 2 NADH + 2 H+ (R01158, EC 1.1.1.23). Catalysed by histidinol dehydrogenase: hisD.
  L-Leucine <=> 4-Methyl-2-oxopentanoate. L-Leucine + 2-Oxoglutarate <=> 4-Methyl-2-oxopentanoate + L-Glutamate (R01090, EC 2.6.1.42). Catalysed by branched-chain amino acid aminotransferase: FXN63_22230.

This pathway is Biosynthesis of amino acids - Pigmentiphaga aceris.
KEGG pathway pacr01230
Class: Pathway map

[Modules complete in this genome]
  Valine/isoleucine biosynthesis, pyruvate => valine / 2-oxobutanoate => isoleucine (M00019)
  Serine biosynthesis, glycerate-3P => serine (M00020)
  Shikimate pathway, phosphoenolpyruvate + erythrose-4P => chorismate (M00022)
  Tryptophan biosynthesis, chorismate => tryptophan (M00023)
  Phenylalanine biosynthesis, chorismate => phenylpyruvate => phenylalanine (M00024)
  Tyrosine biosynthesis, chorismate => HPP => tyrosine (M00025)
  Histidine biosynthesis, PRPP => histidine (M00026)
  Ornithine biosynthesis, glutamate => ornithine (M00028)
  Citrate cycle, first carbon oxidation, oxaloacetate => 2-oxoglutarate (M00010)
  Glycolysis, core module involving three-carbon compounds (M00002)
  PRPP biosynthesis, ribose-5P => PRPP (M00005)
  Pentose phosphate pathway, non-oxidative phase, fructose-6P => ribose-5P (M00007)
  Proline biosynthesis, glutamate => proline (M00015)
  Lysine biosynthesis, succinyl-DAP pathway, aspartate => lysine (M00016)
  Threonine biosynthesis, aspartate => homoserine => threonine (M00018)
  Isoleucine biosynthesis, threonine => 2-oxobutanoate => isoleucine (M00570)
  Leucine biosynthesis, 2-oxoisovalerate => 2-oxoisocaproate (M00432)
  Arginine biosynthesis, ornithine => arginine (M00844)
